Cardiolipin Biosynthesis CL(10:0/18:0/19:0/25:0) (SMP0600490)

Organism: Rattus norvegicus
Category: Metabolite Pathway / Metabolic
Propagated by homology from SMP0178629

Summary:
Cardiolipin (CL) is an important component of the inner mitochondrial membrane where it constitutes about 20% of the total lipid composition. It is essential for the optimal function of numerous enzymes that are involved in mitochondrial energy metabolism (Wikipedia). Cardiolipin biosynthesis occurs mainly in the mitochondria, but there also exists an alternative synthesis route for CDP-diacylglycerol that takes place in the endoplasmic reticulum. This second route may supplement this pathway. All membrane-localized enzymes are coloured dark green in the image. First, dihydroxyacetone phosphate (or glycerone phosphate) from glycolysis is used by the cytosolic enzyme glycerol-3-phosphate dehydrogenase [NAD(+)] to synthesize sn-glycerol 3-phosphate. Second, the mitochondrial outer membrane enzyme glycerol-3-phosphate acyltransferase esterifies an acyl-group to the sn-1 position of sn-glycerol 3-phosphate to form 1-acyl-sn-glycerol 3-phosphate (lysophosphatidic acid or LPA). Third, the enzyme 1-acyl-sn-glycerol-3-phosphate acyltransferase converts LPA into phosphatidic acid (PA or 1,2-diacyl-sn-glycerol 3-phosphate) by esterifying an acyl-group to the sn-2 position of the glycerol backbone. PA is then transferred to the inner mitochondrial membrane to continue cardiolipin synthesis. Fourth, magnesium-dependent phosphatidate cytidylyltransferase catalyzes the conversion of PA into CDP-diacylglycerol. Fifth, CDP-diacylglycerol--glycerol-3-phosphate 3-phosphatidyltransferase synthesizes phosphatidylglycerophosphate (PGP). Sixth, phosphatidylglycerophosphatase and protein-tyrosine phosphatase dephosphorylates PGP to form phosphatidylglycerol (PG). Last, cardiolipin synthase catalyzes the synthesis of cardiolipin by transferring a phosphatidyl group from a second CDP-diacylglycerol to PG. It requires a divalent metal cation cofactor.

References:
PMID 15057822, PMID 22673903, PMID 15489334, PMID 15632090